Mus musculus (SchroederLabWSU/ecMMU1868-TPS): Leukotriene metabolism
Organism: Mus musculus
39 reactions and 22 genes.

- Reduced Glutathione + Leukotriene A4 → Leukotriene C4 in the cytoplasm. Leukotriene-C4 Synthase, encoded by Ltc4s.
- H+ + Leukotriene C4 → 5-L-Gamma-Glutamyl Amino Acid + Leukotriene D4 in the extracellular. Gamma-Glutamyltransferase, encoded by Ggt5.
- H2O + Leukotriene D4 → Glycine + Leukotriene E4 in the extracellular. Membrane Dipeptidase, encoded by Dpep1.
- H2O + Leukotriene D4 → Glycine + Leukotriene E4 in the extracellular. Membrane Dipeptidase, encoded by Dpep3.
- H2O + Leukotriene D4 → Glycine + Leukotriene E4 in the extracellular. Membrane Dipeptidase, encoded by Dpep2.
- H+ + Leukotriene C4 → 5-L-Gamma-Glutamyl Amino Acid + Leukotriene D4 in the extracellular. Gamma-Glutamyltransferase, encoded by Ggt1.
- H+ + Leukotriene C4 → 5-L-Gamma-Glutamyl Amino Acid + Leukotriene D4 in the extracellular. Gamma-Glutamyltransferase, encoded by Ggt7.
- H+ + Leukotriene C4 → 5-L-Gamma-Glutamyl Amino Acid + Leukotriene D4 in the extracellular. Gamma-Glutamyltransferase, encoded by Ggt6.
- Leukotriene B4 + NADP+ → 12-Oxo-Leukotriene B4 + H+ + NADPH in the mitochondrion. Carbonyl Reductase (NADPH), encoded by Dhrs4.
- Leukotriene B4 + NADP+ → 12-Oxo-Leukotriene B4 + H+ + NADPH in the mitochondrion. Carbonyl Reductase (NADPH), encoded by Cbr1.
- Leukotriene B4 + NADP+ → 12-Oxo-Leukotriene B4 + H+ + NADPH in the mitochondrion. Carbonyl Reductase (NADPH), encoded by Cbr3.
- H+ + Leukotriene B4 + NADPH + Oxygen → H2O + W-Hydroxyl Leukotriene B4 + NADP+ in the cytoplasm. Leukotriene-B4 20-Monooxygenase, encoded by Cyp4f40.
- W-Hydroxyl Leukotriene B4 + NAD+ → 20-Oxo-Leukotriene B4 + H+ + NADH in the cytoplasm. Alcohol Dehydrogenase, encoded by Adhfe1.
- 20-Oxo-Leukotriene B4 + H+ + NADH → W-Hydroxyl Leukotriene B4 + NAD+ in the cytoplasm. Alcohol Dehydrogenase (reversible), encoded by Adhfe1.
- W-Hydroxyl Leukotriene B4 + NAD+ → 20-Oxo-Leukotriene B4 + H+ + NADH in the cytoplasm. Alcohol Dehydrogenase, encoded by Adh6b.
- 20-Oxo-Leukotriene B4 + H+ + NADH → W-Hydroxyl Leukotriene B4 + NAD+ in the cytoplasm. Alcohol Dehydrogenase (reversible), encoded by Adh6b.
- W-Hydroxyl Leukotriene B4 + NAD+ → 20-Oxo-Leukotriene B4 + H+ + NADH in the cytoplasm. Alcohol Dehydrogenase, encoded by Adh1.
- 20-Oxo-Leukotriene B4 + H+ + NADH → W-Hydroxyl Leukotriene B4 + NAD+ in the cytoplasm. Alcohol Dehydrogenase (reversible), encoded by Adh1.
- W-Hydroxyl Leukotriene B4 + NAD+ → 20-Oxo-Leukotriene B4 + H+ + NADH in the cytoplasm. Alcohol Dehydrogenase, encoded by Adh7.
- 20-Oxo-Leukotriene B4 + H+ + NADH → W-Hydroxyl Leukotriene B4 + NAD+ in the cytoplasm. Alcohol Dehydrogenase (reversible), encoded by Adh7.
- W-Hydroxyl Leukotriene B4 + NAD+ → 20-Oxo-Leukotriene B4 + H+ + NADH in the cytoplasm. Alcohol Dehydrogenase, encoded by Adh5.
- 20-Oxo-Leukotriene B4 + H+ + NADH → W-Hydroxyl Leukotriene B4 + NAD+ in the cytoplasm. Alcohol Dehydrogenase (reversible), encoded by Adh5.
- W-Hydroxyl Leukotriene B4 + NAD+ → 20-Oxo-Leukotriene B4 + H+ + NADH in the cytoplasm. Alcohol Dehydrogenase, encoded by Adh4.
- 20-Oxo-Leukotriene B4 + H+ + NADH → W-Hydroxyl Leukotriene B4 + NAD+ in the cytoplasm. Alcohol Dehydrogenase (reversible), encoded by Adh4.
- H+ + Leukotriene B4 + NADPH + Oxygen → H2O + W-Hydroxyl Leukotriene B4 + NADP+ in the cytoplasm. Leukotriene-B4 20-Monooxygenase, encoded by Cyp4f39.
- H+ + Leukotriene B4 + NADPH + Oxygen → H2O + W-Hydroxyl Leukotriene B4 + NADP+ in the cytoplasm. Leukotriene-B4 20-Monooxygenase, encoded by Cyp4f18.
- H+ + Leukotriene B4 + NADPH + Oxygen → H2O + W-Hydroxyl Leukotriene B4 + NADP+ in the cytoplasm. Leukotriene-B4 20-Monooxygenase, encoded by Cyp4f15.
- H+ + Leukotriene B4 + NADPH + Oxygen → H2O + W-Hydroxyl Leukotriene B4 + NADP+ in the cytoplasm. Leukotriene-B4 20-Monooxygenase, encoded by Cyp4f13.
- H+ + Leukotriene B4 + NADPH + Oxygen → H2O + W-Hydroxyl Leukotriene B4 + NADP+ in the mitochondrion. Leukotriene-B4 20-Monooxygenase, encoded by Cyp4f40.
- H+ + Leukotriene B4 + NADPH + Oxygen → H2O + W-Hydroxyl Leukotriene B4 + NADP+ in the mitochondrion. Leukotriene-B4 20-Monooxygenase, encoded by Cyp4f39.
- H+ + Leukotriene B4 + NADPH + Oxygen → H2O + W-Hydroxyl Leukotriene B4 + NADP+ in the mitochondrion. Leukotriene-B4 20-Monooxygenase, encoded by Cyp4f18.
- H+ + Leukotriene B4 + NADPH + Oxygen → H2O + W-Hydroxyl Leukotriene B4 + NADP+ in the mitochondrion. Leukotriene-B4 20-Monooxygenase, encoded by Cyp4f15.
- H+ + Leukotriene B4 + NADPH + Oxygen → H2O + W-Hydroxyl Leukotriene B4 + NADP+ in the mitochondrion. Leukotriene-B4 20-Monooxygenase, encoded by Cyp4f13.
- 10,11-Dihydro-12-Epi-Leukotriene B4 + NADP+ → 10,11-Dihydro-12-Oxo-Ltb4 + H+ + NADPH in the cytoplasm. Carbonyl Reductase (NADPH), encoded by Dhrs4.
- 10,11-Dihydro-12-Oxo-Ltb4 + H+ + NADPH → 10,11-Dihydro-12-Epi-Leukotriene B4 + NADP+ in the cytoplasm. Carbonyl Reductase (NADPH) (reversible), encoded by Dhrs4.
- 10,11-Dihydro-12-Epi-Leukotriene B4 + NADP+ → 10,11-Dihydro-12-Oxo-Ltb4 + H+ + NADPH in the cytoplasm. Carbonyl Reductase (NADPH), encoded by Cbr1.
- 10,11-Dihydro-12-Oxo-Ltb4 + H+ + NADPH → 10,11-Dihydro-12-Epi-Leukotriene B4 + NADP+ in the cytoplasm. Carbonyl Reductase (NADPH) (reversible), encoded by Cbr1.
- 10,11-Dihydro-12-Epi-Leukotriene B4 + NADP+ → 10,11-Dihydro-12-Oxo-Ltb4 + H+ + NADPH in the cytoplasm. Carbonyl Reductase (NADPH), encoded by Cbr3.
- 10,11-Dihydro-12-Oxo-Ltb4 + H+ + NADPH → 10,11-Dihydro-12-Epi-Leukotriene B4 + NADP+ in the cytoplasm. Carbonyl Reductase (NADPH) (reversible), encoded by Cbr3.